One subsystem of AGORA2 Enterococcus faecium DO, a genome-scale metabolic model of Enterococcus faecium DO, version 2.01: 9 reactions and 11 genes.

reaction | equation | compartment | EC | gene rule | PMID
S-adenosylhomocysteine nucleosidase reversible | S-Adenosyl-L-homocysteine + H2O <-> Adenine + S-Ribosyl-L-homocysteine | cytosol | 3.2.2.9 | EFAEDRAFT_RS02820 and EFAEDRAFT_RS02820 | -
S-ribosylhomocysteine cleavage enzyme | S-Ribosyl-L-homocysteine -> 4,5-dihydroxy-2,3-pentanedione + L-homocysteine | cytosol | 4.4.1.21 | EFAEDRAFT_RS12445 | -
Cystathionine Beta-Synthase | L-homocysteine + L-serine -> L-cystathionine + H2O | cytosol | 4.2.1.22 | EFAEDRAFT_RS12435 | -
Cystathionine G-Lyase | L-cystathionine + H2O -> 2-Oxobutanoate + L-cysteine + Ammonium | cytosol | 4.4.1.1 | EFAEDRAFT_RS12440 | -
Cysteine Desulfhydrase | L-cysteine + H2O -> Hydrogen sulfide + Ammonium + Pyruvate | cytosol | 4.4.1.1 | EFAEDRAFT_RS12440 or EFAEDRAFT_RS04385 | -
cystathionine b-lyase | L-cystathionine + H2O -> L-homocysteine + Ammonium + Pyruvate | cytosol | 4.4.1.8 | EFAEDRAFT_RS04385 | -
L-methionine-S-oxide reductase, reversible | L-Methionine Sulfoxide + Reduced thioredoxin <-> H2O + L-methionine + Oxidized thioredoxin | cytosol | 1.8.4.13, 1.8.4.14 | EFAEDRAFT_RS08385 or EFAEDRAFT_RS01640 or EFAEDRAFT_RS05675 or EFAEDRAFT_RS07615 | -
Methionine Adenosyltransferase | ATP + H2O + L-methionine -> S-Adenosyl-L-methionine + phosphate + Diphosphate | cytosol | 2.5.1.6 | EFAEDRAFT_RS13310 | -
Serine acetyltransferase (EC 2.3.1.30) | Acetyl-CoA + L-serine -> O-Acetyl-L-serine + CoA | cytosol | 2.3.1.30 | EFAEDRAFT_RS05045 | -

Genes: EFAEDRAFT_RS02820, EFAEDRAFT_RS12440, EFAEDRAFT_RS04385, EFAEDRAFT_RS12435, EFAEDRAFT_RS13310, EFAEDRAFT_RS08385, EFAEDRAFT_RS01640, EFAEDRAFT_RS05675, EFAEDRAFT_RS07615, EFAEDRAFT_RS12445, EFAEDRAFT_RS05045

Subsystem: Methionine and cysteine metabolism